SRR9220388.asm1 (Gibbons-Lab/2021_microbiome_course_data): Phosphate and sulfur
Organism: an organism or community that the file does not name
8 reactions and 3 genes.
The model file names no subsystems; reactions are grouped by the subsystem or pathway that their identifiers have in BiGG, VMH, KEGG or MetaCyc, so a group may be only a fragment of its pathway.

reaction | equation | compartment | EC | gene rule | PMID
FMN dependent monooxygenase  ethanesulfonate | Ethanesulfonate + Flavin mononucleotide reduced C17H21N4O9P + O2 => Acetaldehyde + FMN C17H19N4O9P + H2O + H+ + Sulfite | cytosol | - | k141_434_94 | -
Sulfite reductase  NADPH2 | 3 H2O + Hydrogen sulfide + 3 NADP+ <=> 5 H+ + 3 NADPH + Sulfite | cytosol | 1.8.1.2 | k141_460_88 or k141_460_89 | -
FMN dependent monooxygenase  butanesulfonate | Butanesulfonate + Flavin mononucleotide reduced C17H21N4O9P + O2 => Butanal + FMN C17H19N4O9P + H2O + H+ + Sulfite | cytosol | - | k141_434_94 | -
FMN dependent monooxygenase  hexanesulfonate | Flavin mononucleotide reduced C17H21N4O9P + Hexanesulfonate + O2 => FMN C17H19N4O9P + H2O + H+ + Hexanal + Sulfite | cytosol | - | k141_434_94 | -
FMN dependent monooxygenase  taurine | Flavin mononucleotide reduced C17H21N4O9P + O2 + Taurine => Aminoacetaldehyde C2H5NO + FMN C17H19N4O9P + H2O + H+ + Sulfite | cytosol | - | k141_434_94 | -
FMN dependent monooxygenase  sulfoacetate | Flavin mononucleotide reduced C17H21N4O9P + O2 + Sulfoacetate => FMN C17H19N4O9P + Glyoxylate + H2O + H+ + Sulfite | cytosol | - | k141_434_94 | -
FMN dependent monooxygenase  isethionate | Flavin mononucleotide reduced C17H21N4O9P + Isethionate + O2 => FMN C17H19N4O9P + Glycolaldehyde + H2O + H+ + Sulfite | cytosol | - | k141_434_94 | -
FmnRD dependent monooxygenase  methanesulfonate | Flavin mononucleotide reduced C17H21N4O9P + Methanesulfonate + O2 => Formaldehyde + FMN C17H19N4O9P + H2O + H+ + Sulfite | cytosol | - | k141_434_94 | -